M_xanthus_model_V5 (BondonMickael/M_xanthus-E_coli-Predation): genome-scale metabolic model of an organism or community that the file does not name
File M_xanthus_model_V5.xml in the GitHub repository BondonMickael/M_xanthus-E_coli-Predation.

The model has 1339 reactions, 1224 metabolites and 1188 genes. Metabolites by compartment: cytosol 1138, extracellular space 86.
The model file names no subsystems; reactions are grouped by the subsystem or pathway that their identifiers have in BiGG, VMH, KEGG or MetaCyc, so a group may be only a fragment of its pathway.

Subsystems (reactions, genes):
- Reactions with no subsystem: 164, 208
- Glycerophospholipid metabolism: 97, 25
- Exchange and demand reactions: 88, 0
- Purine metabolism: 69, 85
- Pyrimidine metabolism: 64, 43
- Transport: 45, 77
- Fatty acid biosynthesis: 37, 40
- Arginine and proline metabolism: 28, 66
- Transport, Inner Membrane: 28, 31
- Glycine, serine and threonine metabolism: 26, 49
- Valine, leucine and isoleucine degradation: 25, 32
- Porphyrin and chlorophyll metabolism: 24, 14
- Cysteine and methionine metabolism: 22, 37
- Glycolysis / Gluconeogenesis: 21, 40
- Folate biosynthesis: 19, 17
- Fatty acid elongation: 19, 16
- Nicotinate and nicotinamide metabolism: 18, 28
- Phenylalanine, tyrosine and tryptophan biosynthesis: 18, 24
- Alanine, aspartate and glutamate metabolism: 17, 88
- Fatty Acid Degradation: 15, 34
- Lysine biosynthesis: 15, 14
- Pentose phosphate pathway: 15, 15
- Ubiquinone and other terpenoid-quinone biosynthesis: 15, 22
- Histidine metabolism: 14, 14
- Lipopolysaccharide biosynthesis: 14, 19
- Citrate cycle (TCA cycle): 12, 11
- Pantothenate and CoA biosynthesis: 12, 10
- Riboflavin metabolism: 11, 7
- Terpenoid backbone biosynthesis: 10, 8
- Thiamine metabolism: 10, 9
- One carbon pool by folate: 10, 15
- Amino sugar and nucleotide sugar metabolism: 10, 8
- Transport, Outer Membrane Porin: 10, 6
- Transport, extracellular: 9, 8
- Peptidoglycan biosynthesis: 8, 5
- Fructose and mannose metabolism: 8, 9
- Vitamin B6 metabolism: 8, 5
- Methane metabolism: 8, 9
- Alternate Carbon Metabolism: 8, 8
- Murein Recycling: 8, 5
- Cell Envelope Biosynthesis: 8, 10
- Pyruvate metabolism: 8, 9
- biotin biosynthesis I: 8, 15
- Streptomycin biosynthesis: 7, 8
- Glyoxylate and dicarboxylate metabolism: 7, 15
- Galactose metabolism: 7, 11
- Oxidative Phosphorylation: 7, 10
- Phenylalanine metabolism: 7, 28
- Starch and sucrose metabolism: 7, 8
- Glutathione metabolism: 6, 14
- Tyrosine metabolism: 6, 6
- Tryptophan metabolism: 6, 5
- Inorganic Ion Transport and Metabolism: 6, 62
- Biotin metabolism: 6, 4
- Valine, leucine and isoleucine biosynthesis: 6, 3
- molybdenum cofactor biosynthesis: 6, 7
- Lipid Metabolism: 5, 2
- Carotenoid biosynthesis: 5, 3
- Cofactor and Prosthetic Group Biosynthesis: 5, 2
- Lysine degradation: 5, 9
- Sulfur metabolism: 5, 12
- Pentose and glucuronate interconversions: 4, 4
- beta-Alanine metabolism: 4, 10
- Propanoate metabolism: 4, 13
- Synthesis and degradation of ketone bodies: 4, 7
- Glycerolipid metabolism: 4, 18
- Benzoate degradation: 3, 7
- Amino Acid Metabolism: 3, 5
- Cysteine Metabolism: 3, 5
- superpathway of chorismate metabolism: 3, 3
- Nitrogen metabolism: 3, 3
- Inositol phosphate metabolism: 3, 2
- D-Glutamine and D-glutamate metabolism: 3, 3
- staphyloxanthin biosynthesis: 3, 1
- Biosynthesis of siderophore group nonribosomal peptides: 2, 2
- Lipids: 2, 12
- Methionine Metabolism: 2, 3
- Purine and Pyrimidine Biosynthesis: 2, 2
- Carbon fixation in photosynthetic organisms: 2, 2
- Murein Biosynthesis: 2, 2
- Butanoate metabolism: 2, 10
- Citric Acid Cycle: 2, 5
- Respiration: 2, 1
- Geraniol degradation: 2, 2
- adenosylcobalamin biosynthesis II (aerobic): 2, 1
- D-Alanine metabolism: 2, 3
- Transport, Mitochondrial: 2, 2
- aerobic respiration I (cytochrome c): 2, 11
- long-chain fatty acid activation: 2, 9
- Nucleotide Salvage Pathway: 2, 1
- thiazole biosynthesis II (aerobic bacteria): 2, 2
- bis(guanylyl molybdenum cofactor) biosynthesis: 2, 1
- Threonine and Lysine Metabolism: 1, 1
- superpathway of (Kdo)2-lipid A biosynthesis: 1, 1
- (aminomethyl)phosphonate degradation: 1, 3
- Valine, leucine, and isoleucine metabolism: 1, 1
- Transport, Outer Membrane: 1, 1
- Transport, Nuclear: 1, 2
- sporopollenin precursors biosynthesis: 1, 1
- Selenoamino acid metabolism: 1, 1
- poly(ribitol phosphate) wall teichoic acid biosynthesis I (B. subtilis): 1, 1
- Cyanoamino acid metabolism: 1, 1
- Steroid hormone biosynthesis: 1, 4
- L-lysine biosynthesis I: 1, 1
- Teichoic acid biosynthesis: 1, 1
- superpathway of phospholipid biosynthesis I (bacteria): 1, 1
- Peptidoglycan Metabolism: 1, 1
- superoxide radicals degradation: 1, 2
- choline-O-sulfate degradation: 1, 1
- Oxidoreduction of electron transfer metabolites: 1, 14
- rubber biosynthesis: 1, 1
- Lipid A-core biosynthesis (E. coli K-12): 1, 1
- glycerol degradation V: 1, 1
- formaldehyde oxidation II (glutathione-dependent): 1, 1
- heterolactic fermentation: 1, 1
- superpathway of methylglyoxal degradation: 1, 1
- vancomycin resistance I: 1, 1
- Biosynthesis of unsaturated fatty acids: 1, 1
- ophiobolin F biosynthesis: 1, 1
- enterobacterial common antigen biosynthesis: 1, 2
- pyruvate fermentation to hexanol (engineered): 1, 3
- Methionine and cysteine metabolism: 1, 1
- Carbon fixation pathways in prokaryotes: 1, 5
- Carbohydrates and related molecules: 1, 1
- trehalose biosynthesis I: 1, 1
- Nucleotide Metabolism: 1, 1
- arsenic detoxification (mammals): 1, 1
- Aminobenzoate degradation: 1, 2
- superpathway of histidine, purine, and pyrimidine biosynthesis: 1, 1
- 9-decynoate biosynthesis: 1, 5
- Cofactor and Prosthetic Group Metabolism: 1, 1
- muropeptide degradation: 1, 1
- sedoheptulose bisphosphate bypass: 1, 2
- Alternate Carbon: 1, 1
- pentose phosphate pathway (oxidative branch) I: 1, 1
- Fatty acid activation: 1, 9
- aminopropanol phosphate biosynthesis II: 1, 1
- ROS Detoxification: 1, 2
- Sphingolipid metabolism: 1, 1
- cytidylyl molybdenum cofactor biosynthesis: 1, 1
- pyruvate fermentation to acetate and lactate I: 1, 5
- S-methyl-5'-thioadenosine degradation III: 1, 1
- ATP biosynthesis: 1, 9
- thiamine diphosphate biosynthesis I (E. coli): 1, 1
- biotin biosynthesis II: 1, 1
- guanylyl molybdenum cofactor biosynthesis: 1, 1
- assimilatory sulfate reduction III: 1, 1
- lipoate biosynthesis and incorporation III (Bacillus): 1, 1
- Entner-Doudoroff pathway III (semi-phosphorylative): 1, 7
- thioredoxin pathway: 1, 3
- glycogen degradation I: 1, 1
- Transport, Endoplasmic Reticular: 1, 0
- Cofactor biosynthesis: Thiamine (B1): 1, 0
- iron reduction and absorption: 1, 0
- Toluene degradation: 1, 0
- Cofactor and Prosthetic Group Biosynthesis, Thiamine Metabolism: 1, 0
- Intracellular demand: 1, 0
- L-valine degradation I: 1, 3
- Transport, Peroxisomal: 1, 1

Biomass reaction GramNegativeBiomass: 0.00160004 10-Formyltetrahydrofolate + 0.00160004 2-Demethylmenaquinone 8 + 0.00160004 5-Methyltetrahydrofolate + 0.00160004 ACP + 0.00160004 Fe2+ + 0.00160004 fe3 + 0.544167 Protein + 0.0320793 Peptidoglycan polymer (n subunits) + 0.191167 mRNA + 0.0248035 Stearoylcardiolipin (B. subtilis) + 0.00160004 Calomide + 0.00160004 S-Adenosyl-L-methionine + 40 ATP + 0.00160004 Ca2+ + 0.00160004 Cl- + 0.00160004 CoA + 0.00160004 Co2+ + 0.00160004 Cu2+ + 0.0121667 DNA + 0.00160004 FAD + 0.00160004 GSH + 40 H2O + 0.00160004 K+ + 0.0320793 Lauroyl-KDO2-lipid IV(A) + 0.00160004 Mg + 0.00160004 Mn2+ + 0.00160004 Menaquinone 8 + 0.00160004 NAD + 0.00160004 NADP + 0.0248035 phosphatidylethanolamine dioctadecanoyl + 0.0248035 Phosphatidylglycerol dioctadecanoyl + 0.00160004 Heme + 0.00160004 Putrescine + 0.00160004 Pyridoxal phosphate + 0.00160004 Ubiquinone-8 + 0.00160004 Riboflavin + 0.00160004 Siroheme + 0.00160004 Sulfate + 0.00160004 Spermidine + 0.00160004 Tetrahydrofolate + 0.00160004 TPP + 0.0320793 Bactoprenyl diphosphate + 0.00160004 Zn2+ => Biomass + 0.0320793 Peptidoglycan polymer (n-1 subunits) + 40 ADP + 0.00160004 apo-ACP + 0.00160004 Cobinamide + 0.00160004 Dimethylbenzimidazole + 39.0107 H+ + 39.9984 Phosphate